Pathway: Microbial metabolism in diverse environments - Thiomonas arsenitoxydans (part 2 of 2)
KEGG pathway thi01120
Organism: Thiomonas arsenitoxydans (Prokaryotes > Bacteria > Betaproteobacteria > Thiomonas)
Genes are placed on KEGG's reference pathway by orthology. The organism may not use every step.

Further reactions
Glycolate <=> Glyoxylate. Glycolate + Acceptor <=> Glyoxylate + Reduced acceptor (R00476, EC 1.1.99.14). Catalysed by glycolate dehydrogenase FAD-linked subunit: glcD; glycolate dehydrogenase FAD-binding subunit: glcE; glycolate dehydrogenase iron-sulfur subunit: glcF.
Fumarate + Acetoacetate <=> 4-Fumarylacetoacetate. Acetoacetate + Fumarate <=> 4-Fumarylacetoacetate + H2O (R01364, EC 3.7.1.2). Catalysed by fumarylacetoacetate (FAA) hydrolase: THI_1263, THI_3537.
(S)-Malate <=> Glyoxylate. (S)-Malate + CoA <=> Acetyl-CoA + H2O + Glyoxylate (R00472, EC 2.3.3.9). Catalysed by malate synthase: aceB (THI_3344).
Pyruvate <=> Phosphoenolpyruvate. ATP + Pyruvate <=> ADP + Phosphoenolpyruvate (R00200, EC 2.7.1.40). Catalysed by pyruvate kinase: pykA (THI_1050), THI_2527.
Pyruvate <=> Acetyl-CoA. Pyruvate + CoA + NAD+ <=> Acetyl-CoA + CO2 + NADH + H+ (R00209, EC 1.2.1.104). Catalysed by pyruvate dehydrogenase E1 component subunit alpha: THI_0517; pyruvate dehydrogenase E1 component subunit beta: pdhB (THI_0518); pyruvate dehydrogenase E1 component: aceE (THI_2680); dihydrolipoyl dehydrogenase: THI_0061, odhL (THI_1673), THI_2235, lpdA (THI_2678); pyruvate dehydrogenase E2 component (dihydrolipoyllysine-residue acetyltransferase): acoC (THI_0480), THI_0519, aceF (THI_2679).
Succinate semialdehyde <=> Succinate. Succinate semialdehyde + NAD+ + H2O <=> Succinate + NADH + H+ (R00713, EC 1.2.1.16). Catalysed by succinate-semialdehyde dehydrogenase / glutarate-semialdehyde dehydrogenase: gabD.
Succinate semialdehyde <=> Succinate. Succinate semialdehyde + NADP+ + H2O <=> Succinate + NADPH + H+ (R00714, EC 1.2.1.16, 1.2.1.79). Catalysed by succinate-semialdehyde dehydrogenase / glutarate-semialdehyde dehydrogenase: gabD.
(S)-3-Hydroxybutanoyl-CoA <=> Acetoacetyl-CoA. (S)-3-Hydroxybutanoyl-CoA + NADP+ <=> Acetoacetyl-CoA + NADPH + H+ (R01976, EC 1.1.1.157). Catalysed by 3-hydroxybutyryl-CoA dehydrogenase: THI_0464, THI_3559.
L-Glutamate <=> L-Glutamine. 2 L-Glutamate + NADP+ <=> L-Glutamine + 2-Oxoglutarate + NADPH + H+ (R00114, EC 1.4.1.13). Catalysed by glutamate synthase (NADPH) large chain: gltB; glutamate synthase (NADPH) small chain: gltD.
L-Glutamate <=> 2-Oxoglutarate. L-Glutamate + NAD+ + H2O <=> 2-Oxoglutarate + Ammonia + NADH + H+ (R00243, EC 1.4.1.3). Catalysed by glutamate dehydrogenase (NAD(P)+): gdhA.
2-Oxoglutarate <=> Succinyl-CoA. 2-Oxoglutarate + CoA + NAD+ <=> Succinyl-CoA + CO2 + NADH + H+ (R08549, EC 1.2.1.105). Catalysed by 2-oxoglutarate dehydrogenase E1 component: sucA (THI_1671); dihydrolipoyl dehydrogenase: THI_0061, odhL, THI_2235, lpdA; 2-oxoglutarate dehydrogenase E2 component (dihydrolipoamide succinyltransferase): sucB (THI_1672).
4-Aminobutanoate <=> Succinate semialdehyde. 4-Aminobutanoate + 2-Oxoglutarate <=> Succinate semialdehyde + L-Glutamate (R01648, EC 2.6.1.19). Catalysed by 4-aminobutyrate aminotransferase: puuE (THI_0209).
L-Glutamate <=> L-Glutamyl-tRNA(Glu). tRNA(Glu) + L-Glutamate + ATP <=> L-Glutamyl-tRNA(Glu) + Diphosphate + AMP (R05578, EC 6.1.1.17). Catalysed by glutamyl-tRNA synthetase: gltX (THI_2691).
L-Glutamyl-tRNA(Glu) <=> (S)-4-Amino-5-oxopentanoate. L-Glutamyl-tRNA(Glu) + NADPH + H+ <=> (S)-4-Amino-5-oxopentanoate + tRNA(Glu) + NADP+ (R04109, EC 1.2.1.70). Catalysed by glutamyl-tRNA reductase: hemA (THI_3030).
(S)-4-Amino-5-oxopentanoate <=> 5-Aminolevulinate. 5-Aminolevulinate <=> (S)-4-Amino-5-oxopentanoate (R02272, EC 5.4.3.8). Catalysed by glutamate-1-semialdehyde 2,1-aminomutase: THI_0190, hemL (THI_2935).
5-Aminolevulinate <=> Porphobilinogen. 2 5-Aminolevulinate <=> Porphobilinogen + 2 H2O (R00036, EC 4.2.1.24). Catalysed by porphobilinogen synthase: hemB (THI_0330).
Porphobilinogen <=> Hydroxymethylbilane. 4 Porphobilinogen + H2O <=> Hydroxymethylbilane + 4 Ammonia (R00084, EC 2.5.1.61). Catalysed by hydroxymethylbilane synthase: hemC (THI_2268).
Hydroxymethylbilane <=> Uroporphyrinogen III. Hydroxymethylbilane <=> Uroporphyrinogen III + H2O (R03165, EC 4.2.1.75). Catalysed by uroporphyrinogen-III synthase: THI_2267.
Uroporphyrinogen III <=> Precorrin 2. 2 S-Adenosyl-L-methionine + Uroporphyrinogen III <=> 2 S-Adenosyl-L-homocysteine + Precorrin 2 (R03194, EC 2.1.1.107). Catalysed by uroporphyrin-III C-methyltransferase: THI_3140, cobA (THI_3594); uroporphyrin-III C-methyltransferase: THI_2266.
Isocitrate <=> Glyoxylate. Isocitrate <=> Succinate + Glyoxylate (R00479, EC 4.1.3.1). Catalysed by isocitrate/methylisocitrate lyase: aceA.
Isocitrate <=> 2-Oxoglutarate. Isocitrate + NAD+ <=> 2-Oxoglutarate + CO2 + NADH + H+ (R00709, EC 1.1.1.41). Catalysed by isocitrate dehydrogenase (NAD+): idh2 (THI_2911).
3-Phospho-D-glycerate <=> 3-Phosphonooxypyruvate. 3-Phospho-D-glycerate + NAD+ <=> 3-Phosphonooxypyruvate + NADH + H+ (R01513, EC 1.1.1.95). Catalysed by D-3-phosphoglycerate dehydrogenase / 2-oxoglutarate reductase: THI_3820.
D-Ribose 5-phosphate <=> 5-Phospho-alpha-D-ribose 1-diphosphate. ATP + D-Ribose 5-phosphate <=> AMP + 5-Phospho-alpha-D-ribose 1-diphosphate (R01049, EC 2.7.6.1). Catalysed by ribose-phosphate pyrophosphokinase: prs (THI_0383).
D-Lysine <=> 6-Amino-2-oxohexanoate. D-Lysine + 2-Oxo acid <=> 6-Amino-2-oxohexanoate + D-Amino acid (R02851, EC 2.6.1.21). Catalysed by D-alanine transaminase: THI_3446.
L-Serine <=> O-Acetyl-L-serine. L-Serine + Acetyl-CoA <=> O-Acetyl-L-serine + CoA (R00586, EC 2.3.1.30). Catalysed by serine O-acetyltransferase: THI_1251, THI_2482, THI_3766.
L-Serine <=> 5,10-Methylenetetrahydromethanopterin. L-Serine + 5,6,7,8-Tetrahydromethanopterin <=> 5,10-Methylenetetrahydromethanopterin + Glycine + H2O (R09099, EC 2.1.2.1). Catalysed by glycine hydroxymethyltransferase: glyA.
2-Phospho-D-glycerate <=> 3-Phospho-D-glycerate (R01518, EC 5.4.2.11). Catalysed by 2,3-bisphosphoglycerate-dependent phosphoglycerate mutase: gpmA (THI_0970); 2,3-bisphosphoglycerate-dependent phosphoglycerate mutase: THI_0268.
alpha-D-Glucose 6-phosphate <=> beta-D-Fructose 6-phosphate (R02740, EC 5.3.1.9). Catalysed by glucose-6-phosphate isomerase: THI_1383.
4-Maleylacetoacetate <=> 4-Fumarylacetoacetate (R03181, EC 5.2.1.2). Catalysed by maleylacetoacetate isomerase: maiA (THI_1262).
3-Fumarylpyruvate <=> Fumarate + Pyruvate. 3-Fumarylpyruvate + H2O <=> Fumarate + Pyruvate (R01085, EC 3.7.1.20). Catalysed by fumarylpyruvate hydrolase: THI_1573.
4-Hydroxybenzoate <=> Phenol. 4-Hydroxybenzoate <=> Phenol + CO2 (R01238, EC 4.1.1.61). Catalysed by flavin prenyltransferase: ubiX (THI_3034).
Formate <=> CO2. Formate + NAD+ <=> H+ + CO2 + NADH (R00519, EC 1.17.1.9). Catalysed by formate dehydrogenase major subunit: fdwA (THI_0005), fdhA (THI_3511); formate dehydrogenase iron-sulfur subunit: fdhB (THI_3510); formate dehydrogenase subunit gamma: fdoI (THI_3508); formate dehydrogenase beta subunit: fdwB (THI_0004).
Benzoyl-CoA <=> 2,3-Epoxy-2,3-dihydrobenzoyl-CoA. Benzoyl-CoA + NADPH + H+ + Oxygen <=> 2,3-Epoxy-2,3-dihydrobenzoyl-CoA + NADP+ + H2O (R09555, EC 1.14.13.208). Catalysed by benzoyl-CoA 2,3-epoxidase subunit A: boxA (THI_0466); benzoyl-CoA 2,3-epoxidase subunit B: boxB (THI_0467).
Benzoate <=> Benzoyl-CoA. ATP + Benzoate + CoA <=> AMP + Diphosphate + Benzoyl-CoA (R01422, EC 6.2.1.25). Catalysed by benzoate-CoA ligase: badA (THI_0472).
D-Gluconic acid <=> 2-Keto-D-gluconic acid. D-Gluconic acid + NADP+ <=> 2-Keto-D-gluconic acid + NADPH + H+ (R01739, EC 1.1.1.215). Catalysed by glyoxylate/hydroxypyruvate/2-ketogluconate reductase: THI_0570.
D-Gluconic acid <=> 2-Keto-D-gluconic acid. D-Gluconic acid + FAD <=> 2-Keto-D-gluconic acid + FADH2 (R01741, EC 1.1.99.3). Catalysed by gluconate 2-dehydrogenase (acceptor) , cytochrome c subunit: THI_0314.
L-Aspartate 4-semialdehyde <=> (2S,4S)-4-Hydroxy-2,3,4,5-tetrahydrodipicolinate. L-Aspartate 4-semialdehyde + Pyruvate <=> (2S,4S)-4-Hydroxy-2,3,4,5-tetrahydrodipicolinate + H2O (R10147, EC 4.3.3.7). Catalysed by 4-hydroxy-tetrahydrodipicolinate synthase: dapA (THI_1026).
3-Hydroxypimeloyl-CoA <=> 3-Oxopimeloyl-CoA. 3-Hydroxypimeloyl-CoA + NAD+ <=> 3-Oxopimeloyl-CoA + NADH + H+ (R05305, EC 1.1.1.35). Catalysed by 3-hydroxyacyl-CoA dehydrogenase: THI_3003.
3-Oxopimeloyl-CoA <=> Glutaryl-CoA. 3-Oxopimeloyl-CoA + CoA <=> Glutaryl-CoA + Acetyl-CoA (R05586, EC 2.3.1.16). Catalysed by acetyl-CoA acyltransferase: PED1.
Xanthine <=> Urate. Xanthine + NAD+ + H2O <=> Urate + NADH + H+ (R02103, EC 1.17.1.4). Catalysed by xanthine dehydrogenase small subunit: xdhA (THI_1769); xanthine dehydrogenase large subunit: xdhB (THI_1768).
5-Hydroxyisourate <=> 5-Hydroxy-2-oxo-4-ureido-2,5-dihydro-1H-imidazole-5-carboxylate. 5-Hydroxyisourate + H2O <=> 5-Hydroxy-2-oxo-4-ureido-2,5-dihydro-1H-imidazole-5-carboxylate (R06601, EC 3.5.2.17). Catalysed by 5-hydroxyisourate hydrolase: THI_2591.
(S)-Allantoin <=> Allantoate. (S)-Allantoin + H2O <=> Allantoate (R02425, EC 3.5.2.5). Catalysed by allantoinase: THI_2593.
Urea <=> HCO3- + Ammonia. Urea + 2 H2O <=> HCO3- + 2 Ammonia (R13420, EC 3.5.1.5). Catalysed by urease subunit alpha: ureC (THI_3578); urease subunit beta: ureB (THI_3579); urease subunit gamma: ureA (THI_3580).
Ammonia <=> L-Glutamine. ATP + L-Glutamate + Ammonia <=> ADP + Orthophosphate + L-Glutamine (R00253, EC 6.3.1.2). Catalysed by glutamine synthetase: THI_0200.
Acrylic acid <=> Acrylamide. Acrylic acid + Ammonia <=> Acrylamide + H2O (R05551, EC 3.5.1.4). Catalysed by amidase: THI_3487.
Sulfite <=> Sulfate. Sulfite + Oxygen + H2O <=> Sulfate + Hydrogen peroxide (R00533, EC 1.8.3.1). Catalysed by sulfite oxidase: sorA (THI_2909).
Sulfite <=> Sulfate. Sulfite + Quinone + H2O <=> Sulfate + Hydroquinone (R11487, EC 1.8.5.6). Catalysed by sulfite dehydrogenase (quinone) subunit SoeA: THI_1628; sulfite dehydrogenase (quinone) subunit SoeB: THI_1629; sulfite dehydrogenase (quinone) subunit SoeC: THI_1630.
O-Succinyl-L-homoserine + Hydrogen sulfide <=> L-Homocysteine + Succinate (R01288, EC 2.5.1.-). Catalysed by O-succinylhomoserine sulfhydrylase: metZ (THI_2692).
Hydrogen sulfide <=> Polysulfide. n Hydrogen sulfide + n Quinone <=> Polysulfide + n Hydroquinone (R10152, EC 1.8.5.4). Catalysed by sulfide:quinone oxidoreductase: THI_0816, THI_1603, sqr (THI_2411).
Thiosulfate <=> Sulfite. Thiosulfate + Cyanide ion <=> Sulfite + Thiocyanate (R01931, EC 2.8.1.1). Catalysed by thiosulfate/3-mercaptopyruvate sulfurtransferase: THI_0185, THI_1784, THI_2417, THI_3380, THI_3517.
D-Glucose 1-phosphate <=> UDP-glucose. UTP + D-Glucose 1-phosphate <=> Diphosphate + UDP-glucose (R00289, EC 2.7.7.9). Catalysed by UTP--glucose-1-phosphate uridylyltransferase: galU (THI_2228).
UDP-glucose <=> UDP-glucuronate. UDP-glucose + H2O + 2 NAD+ <=> UDP-glucuronate + 2 NADH + 2 H+ (R00286, EC 1.1.1.22). Catalysed by UDPglucose 6-dehydrogenase: rkpK (THI_1477).
O-Phospho-L-serine <=> L-Serine. O-Phospho-L-serine + H2O <=> L-Serine + Orthophosphate (R00582, EC 3.1.3.3). Catalysed by phosphoserine phosphatase: THI_2110.
D-Fructose 1-phosphate <=> Glycerone phosphate. D-Fructose 1-phosphate <=> Glycerone phosphate + D-Glyceraldehyde (R02568, EC 4.1.2.13). Catalysed by fructose-bisphosphate aldolase, class II: cbbA1; fructose-bisphosphate aldolase / 6-deoxy-5-ketofructose 1-phosphate synthase: THI_0524.
beta-D-Glucose <=> beta-D-Glucose 6-phosphate. ATP + beta-D-Glucose <=> ADP + beta-D-Glucose 6-phosphate (R01600, EC 2.7.1.2). Catalysed by glucokinase: glk (THI_0007).
alpha-D-Glucose <=> alpha-D-Glucose 6-phosphate. ATP + alpha-D-Glucose <=> ADP + alpha-D-Glucose 6-phosphate (R01786, EC 2.7.1.2). Catalysed by glucokinase: glk.
D-Glucose 1-phosphate <=> alpha-D-Glucose 6-phosphate (R00959, EC 5.4.2.2). Catalysed by phosphoglucomutase: pgm (THI_1387); phosphomannomutase / phosphoglucomutase: manB (THI_1199).
Butanoyl-CoA <=> Crotonoyl-CoA. Butanoyl-CoA + FAD <=> FADH2 + Crotonoyl-CoA (R01175, EC 1.3.8.1). Catalysed by butyryl-CoA dehydrogenase: bcd (THI_3277).
Benzoyl phosphate <=> Benzoate. Benzoyl phosphate + H2O <=> Benzoate + Orthophosphate (R01421, EC 3.6.1.7). Catalysed by acylphosphatase: THI_0370.
Pyridoxamine <=> Pyridoxal. Pyridoxamine + H2O + Oxygen <=> Pyridoxal + Ammonia + Hydrogen peroxide (R01710, EC 1.4.3.5). Catalysed by pyridoxamine 5'-phosphate oxidase: THI_0900.
Pyridoxine <=> Pyridoxal. Pyridoxine + Oxygen <=> Pyridoxal + Hydrogen peroxide (R01711, EC 1.4.3.5). Catalysed by pyridoxamine 5'-phosphate oxidase: THI_0900.
L-Homoserine <=> O-Phospho-L-homoserine. ATP + L-Homoserine <=> ADP + O-Phospho-L-homoserine (R01771, EC 2.7.1.39). Catalysed by homoserine kinase type II: THI_1570.
O-Phospho-L-homoserine <=> L-Threonine. O-Phospho-L-homoserine + H2O <=> L-Threonine + Orthophosphate (R01466, EC 4.2.3.1). Catalysed by threonine synthase: thrC (THI_2441).
L-Threonine <=> Glycine. L-Threonine <=> Glycine + Acetaldehyde (R00751, EC 4.1.2.48). Catalysed by threonine aldolase: ltaE (THI_2971).
L-Homoserine <=> L-Aspartate 4-semialdehyde. L-Homoserine + NAD+ <=> L-Aspartate 4-semialdehyde + NADH + H+ (R01773, EC 1.1.1.3). Catalysed by homoserine dehydrogenase: hom (THI_2442).
L-Homoserine <=> L-Aspartate 4-semialdehyde. L-Homoserine + NADP+ <=> L-Aspartate 4-semialdehyde + NADPH + H+ (R01775, EC 1.1.1.3). Catalysed by homoserine dehydrogenase: hom.
L-Homoserine <=> O-Succinyl-L-homoserine. Succinyl-CoA + L-Homoserine <=> CoA + O-Succinyl-L-homoserine (R01777, EC 2.3.1.46). Catalysed by homoserine O-acetyltransferase/O-succinyltransferase: metX (THI_0239).
2,4-Diketo-3-deoxy-L-fuconate <=> (S)-Lactate. 2,4-Diketo-3-deoxy-L-fuconate + H2O <=> (S)-Lactate + Pyruvate (R10691, EC 3.7.1.26). Catalysed by 2,4-didehydro-3-deoxy-L-rhamnonate hydrolase: THI_0875.
N-Succinyl-LL-2,6-diaminoheptanedioate <=> LL-2,6-Diaminoheptanedioate. N-Succinyl-LL-2,6-diaminoheptanedioate + H2O <=> Succinate + LL-2,6-Diaminoheptanedioate (R02734, EC 3.5.1.18). Catalysed by succinyl-diaminopimelate desuccinylase: dapE (THI_2173), THI_2595.
LL-2,6-Diaminoheptanedioate <=> meso-2,6-Diaminoheptanedioate (R02735, EC 5.1.1.7). Catalysed by diaminopimelate epimerase: dapF (THI_2577).
meso-2,6-Diaminoheptanedioate <=> L-Lysine. meso-2,6-Diaminoheptanedioate <=> L-Lysine + CO2 (R00451, EC 4.1.1.20). Catalysed by diaminopimelate decarboxylase: lysA (THI_0846).
D-Fructose <=> D-Fructose 1-phosphate. Protein N(pi)-phospho-L-histidine + D-Fructose <=> Protein histidine + D-Fructose 1-phosphate (R03232, EC 2.7.1.202). Catalysed by fructose PTS system EIIBC or EIIC component: fruA (THI_2512).
3-Hydroxy-3-(4-methylpent-3-en-1-yl)glutaryl-CoA <=> 7-Methyl-3-oxo-6-octenoyl-CoA. 3-Hydroxy-3-(4-methylpent-3-en-1-yl)glutaryl-CoA <=> 7-Methyl-3-oxo-6-octenoyl-CoA + Acetate (R08090, EC 4.1.3.4). Catalysed by hydroxymethylglutaryl-CoA lyase: mvaB (THI_3265).
7-Methyl-3-oxo-6-octenoyl-CoA <=> 5-Methylhex-4-enoyl-CoA + Acetyl-CoA. 7-Methyl-3-oxo-6-octenoyl-CoA + CoA <=> 5-Methylhex-4-enoyl-CoA + Acetyl-CoA (R08091, EC 2.3.1.16). Catalysed by acetyl-CoA acyltransferase: PED1.
(2E)-5-Methylhexa-2,4-dienoyl-CoA <=> 3-Hydroxy-5-methylhex-4-enoyl-CoA. (2E)-5-Methylhexa-2,4-dienoyl-CoA + H2O <=> 3-Hydroxy-5-methylhex-4-enoyl-CoA (R08093, EC 4.2.1.17). Catalysed by enoyl-CoA hydratase: fadB.
5-Methyl-3-oxo-4-hexenoyl-CoA <=> 3-Methylcrotonyl-CoA. 5-Methyl-3-oxo-4-hexenoyl-CoA + CoA <=> 3-Methylcrotonyl-CoA + Acetyl-CoA (R08095, EC 2.3.1.16). Catalysed by acetyl-CoA acyltransferase: PED1.
O-Phospho-L-serine <=> 3-Phosphonooxypyruvate. O-Phospho-L-serine + 2-Oxoglutarate <=> 3-Phosphonooxypyruvate + L-Glutamate (R04173, EC 2.6.1.52). Catalysed by phosphoserine aminotransferase: THI_1968, serC (THI_2306).
2,3,4,5-Tetrahydrodipicolinate <=> (2S,4S)-4-Hydroxy-2,3,4,5-tetrahydrodipicolinate. 2,3,4,5-Tetrahydrodipicolinate + NAD+ + H2O <=> (2S,4S)-4-Hydroxy-2,3,4,5-tetrahydrodipicolinate + NADH + H+ (R04198, EC 1.17.1.8). Catalysed by 4-hydroxy-tetrahydrodipicolinate reductase: dapB (THI_0039).
2,3,4,5-Tetrahydrodipicolinate <=> (2S,4S)-4-Hydroxy-2,3,4,5-tetrahydrodipicolinate. 2,3,4,5-Tetrahydrodipicolinate + NADP+ + H2O <=> (2S,4S)-4-Hydroxy-2,3,4,5-tetrahydrodipicolinate + NADPH + H+ (R04199, EC 1.17.1.8). Catalysed by 4-hydroxy-tetrahydrodipicolinate reductase: dapB.
Protoanemonin <=> cis-Acetylacrylate. Protoanemonin + H2O <=> cis-Acetylacrylate (R05510, EC 3.1.1.45). Catalysed by carboxymethylenebutenolidase: THI_1780.
2,3,4,5-Tetrahydrodipicolinate <=> N-Succinyl-2-L-amino-6-oxoheptanedioate. Succinyl-CoA + 2,3,4,5-Tetrahydrodipicolinate + H2O <=> CoA + N-Succinyl-2-L-amino-6-oxoheptanedioate (R04365, EC 2.3.1.117). Catalysed by 2,3,4,5-tetrahydropyridine-2,6-dicarboxylate N-succinyltransferase: dapD (THI_2175).
N-Succinyl-LL-2,6-diaminoheptanedioate <=> N-Succinyl-2-L-amino-6-oxoheptanedioate. N-Succinyl-LL-2,6-diaminoheptanedioate + 2-Oxoglutarate <=> N-Succinyl-2-L-amino-6-oxoheptanedioate + L-Glutamate (R04475, EC 2.6.1.17). Catalysed by acetylornithine/N-succinyldiaminopimelate aminotransferase: argD (THI_1186); N-succinyldiaminopimelate aminotransferase: dapC (THI_2176).
cis-4-Carboxymethylenebut-2-en-4-olide <=> 2-Maleylacetate. cis-4-Carboxymethylenebut-2-en-4-olide + H2O <=> 2-Maleylacetate (R03893, EC 3.1.1.45). Catalysed by carboxymethylenebutenolidase: THI_1780.
Ethanol <=> Acetaldehyde. Ethanol + 2 Ferricytochrome c <=> 2 Ferrocytochrome c + Acetaldehyde + 2 H+ (R05198, EC 1.1.2.8). Catalysed by alcohol dehydrogenase (cytochrome c): THI_0488.
2-Chloroethanol <=> Chloroacetaldehyde. 2-Chloroethanol + 2 Ferricytochrome c <=> Chloroacetaldehyde + 2 Ferrocytochrome c + 2 H+ (R05285, EC 1.1.2.8). Catalysed by alcohol dehydrogenase (cytochrome c): THI_0488.
Benzoylacetyl-CoA <=> Benzoyl-CoA. Benzoylacetyl-CoA + CoA <=> Benzoyl-CoA + Acetyl-CoA (R05506, EC 2.3.1.16). Catalysed by acetyl-CoA acyltransferase: PED1.
3-(3-Hydroxyphenyl)propanoic acid <=> 3-(2,3-Dihydroxyphenyl)propanoate. 3-(3-Hydroxyphenyl)propanoic acid + Oxygen + NADH + H+ <=> 3-(2,3-Dihydroxyphenyl)propanoate + H2O + NAD+ (R06786, EC 1.14.13.127). Catalysed by 3-(3-hydroxy-phenyl)propionate hydroxylase: THI_3545.
cis-2-Chloro-4-carboxymethylenebut-2-en-1,4-olide <=> 2-Chloromaleylacetate. cis-2-Chloro-4-carboxymethylenebut-2-en-1,4-olide + H2O <=> 2-Chloromaleylacetate (R05511, EC 3.1.1.45). Catalysed by carboxymethylenebutenolidase: THI_1780.
trans-4-Carboxymethylenebut-2-en-4-olide <=> 2-Maleylacetate. trans-4-Carboxymethylenebut-2-en-4-olide + H2O <=> 2-Maleylacetate (R06838, EC 3.1.1.45). Catalysed by carboxymethylenebutenolidase: THI_1780.
1-Carboxybiuret <=> Urea-1,3-dicarboxylate. 1-Carboxybiuret + H2O <=> Urea-1,3-dicarboxylate + Ammonia (R12333, EC 3.5.1.131). Catalysed by 1-carboxybiuret hydrolase: THI_3642.
Urea-1-carboxylate <=> CO2. Urea-1-carboxylate + H2O <=> 2 CO2 + 2 Ammonia (R00005, EC 3.5.1.54). Catalysed by allophanate hydrolase: THI_3695.
Biuret <=> Urea-1-carboxylate. Biuret + H2O <=> Urea-1-carboxylate + Ammonia (R05563, EC 3.5.1.84). Catalysed by biuret amidohydrolase: THI_3633.
2,5-Dichloro-carboxymethylenebut-2-en-4-olide <=> 2,5-Dichloro-4-oxohex-2-enedioate. 2,5-Dichloro-carboxymethylenebut-2-en-4-olide + H2O <=> 2,5-Dichloro-4-oxohex-2-enedioate (R06835, EC 3.1.1.45). Catalysed by carboxymethylenebutenolidase: THI_1780.
2-Phenylacetamide <=> Phenylacetic acid. 2-Phenylacetamide + H2O <=> Phenylacetic acid + Ammonia (R02540, EC 3.5.1.4). Catalysed by amidase: THI_3487.
Benzamide <=> Benzoate. Benzamide + H2O <=> Benzoate + Ammonia (R05590, EC 3.5.1.4). Catalysed by amidase: THI_3487.
Trinitrotoluene <=> 4-Hydroxylamino-2,6-dinitrotoluene. Trinitrotoluene + 2 NADPH + 2 H+ <=> 4-Hydroxylamino-2,6-dinitrotoluene + 2 NADP+ + H2O (R08014, EC 1.-.-.-). Catalysed by N-ethylmaleimide reductase: nemA (THI_1626).
Trinitrotoluene <=> 4-Hydroxylamino-2,6-dinitrotoluene. Trinitrotoluene + 2 NADH + 2 H+ <=> 4-Hydroxylamino-2,6-dinitrotoluene + 2 NAD+ + H2O (R08017, EC 1.-.-.-). Catalysed by N-ethylmaleimide reductase: nemA.
Trinitrotoluene <=> 2-Hydroxylamino-4,6-dinitrotoluene. Trinitrotoluene + 2 NADH + 2 H+ <=> 2-Hydroxylamino-4,6-dinitrotoluene + 2 NAD+ + H2O (R08042, EC 1.-.-.-). Catalysed by N-ethylmaleimide reductase: nemA.
5-Fluoromuconolactone <=> 2-Maleylacetate. 5-Fluoromuconolactone + H2O <=> 2-Maleylacetate + Hydrofluoric acid (R08120, EC 3.1.1.45). Catalysed by carboxymethylenebutenolidase: THI_1780.
4-Fluoromuconolactone <=> 2-Maleylacetate. 4-Fluoromuconolactone + H2O <=> 2-Maleylacetate + Hydrofluoric acid (R08121, EC 3.1.1.45). Catalysed by carboxymethylenebutenolidase: THI_1780.
2,3,5-Trichlorodienelactone <=> 2,3,5-Trichloromaleylacetate. 2,3,5-Trichlorodienelactone + H2O <=> 2,3,5-Trichloromaleylacetate (R09136, EC 3.1.1.45). Catalysed by carboxymethylenebutenolidase: THI_1780.
3-Chloro-2-methyldienelactone <=> 3-Chloro-2-methylmaleylacetate. 3-Chloro-2-methyldienelactone + H2O <=> 3-Chloro-2-methylmaleylacetate (R09220, EC 3.1.1.45). Catalysed by carboxymethylenebutenolidase: THI_1780.
2-Chloro-5-methyl-cis-dienelactone <=> 2-Chloro-5-methylmaleylacetate. 2-Chloro-5-methyl-cis-dienelactone + H2O <=> 2-Chloro-5-methylmaleylacetate (R09222, EC 3.1.1.45). Catalysed by carboxymethylenebutenolidase: THI_1780.
3-Hydroxyaminophenol <=> Aminohydroquinone (R06988, EC 5.4.4.3). Catalysed by 3-(hydroxyamino)phenol mutase: glnA (THI_1815).
3-Hydroxyaminophenol <=> 4-Aminocatechol (R09284, EC 5.4.4.3). Catalysed by 3-(hydroxyamino)phenol mutase: glnA.
Ethanol <=> Acetaldehyde. Ethanol + Ubiquinone <=> Acetaldehyde + Ubiquinol (R09479, EC 1.1.5.5). Catalysed by alcohol dehydrogenase (quinone), cytochrome c subunit: THI_0314.
3,4-Didehydroadipyl-CoA semialdehyde <=> 3,4-Didehydroadipyl-CoA. 3,4-Didehydroadipyl-CoA semialdehyde + NADP+ + H2O <=> 3,4-Didehydroadipyl-CoA + NADPH + H+ (R09554, EC 1.2.1.77). Catalysed by 3,4-dehydroadipyl-CoA semialdehyde dehydrogenase: THI_0471.
3,24-Dioxocholest-4-en-26-oyl-CoA <=> 3-Oxochol-4-en-24-oyl-CoA. 3,24-Dioxocholest-4-en-26-oyl-CoA + CoA <=> 3-Oxochol-4-en-24-oyl-CoA + Propanoyl-CoA (R13467, EC 2.3.1.16). Catalysed by acetyl-CoA acyltransferase: PED1.
3,22-Dioxochol-4-en-24-oyl-CoA <=> 3-Oxopregnene-20-carboxyl-CoA. 3,22-Dioxochol-4-en-24-oyl-CoA + CoA <=> 3-Oxopregnene-20-carboxyl-CoA + Acetyl-CoA (R13471, EC 2.3.1.16). Catalysed by acetyl-CoA acyltransferase: PED1.
3-[(3aS,4S,5R,7aS)-5-Hydroxy-7a-methyl-1-oxooctahydro-1H-inden-4-yl]-3-oxopropanoyl-CoA <=> (3aS,4S,5R,7aS)-5-Hydroxy-7a-methyl-1-oxooctahydro-1H-indene-4-carboxyl-CoA + Acetyl-CoA. 3-[(3aS,4S,5R,7aS)-5-Hydroxy-7a-methyl-1-oxooctahydro-1H-inden-4-yl]-3-oxopropanoyl-CoA + CoA <=> (3aS,4S,5R,7aS)-5-Hydroxy-7a-methyl-1-oxooctahydro-1H-indene-4-carboxyl-CoA + Acetyl-CoA (R13479, EC 2.3.1.16). Catalysed by acetyl-CoA acyltransferase: PED1.
9-Carboxy-6-methyl-3,7-dioxononanoyl-CoA <=> 7-Carboxy-4-methyl-5-oxoheptanoyl-CoA. 9-Carboxy-6-methyl-3,7-dioxononanoyl-CoA + CoA <=> 7-Carboxy-4-methyl-5-oxoheptanoyl-CoA + Acetyl-CoA (R13483, EC 2.3.1.16). Catalysed by acetyl-CoA acyltransferase: PED1.
4-Nitrobenzoate <=> 4-Hydroxylaminobenzoate. 4-Nitrobenzoate + 2 NADPH + 2 H+ <=> 4-Hydroxylaminobenzoate + 2 NADP+ + H2O (R13557, EC 1.7.1.-). Catalysed by 4-nitrobenzoate reductase: pnbA (THI_0564).
Guanidine <=> Carboxyguanidine. ATP + Guanidine + HCO3- <=> ADP + Orthophosphate + Carboxyguanidine (R13626, EC 6.3.4.26). Catalysed by urea/guanidine carboxylase: THI_3696.
Carboxyguanidine <=> Urea-1-carboxylate. Carboxyguanidine + H2O <=> Urea-1-carboxylate + Ammonia (R13628, EC 3.5.1.140). Catalysed by carboxyguanidine deiminase: THI_3698; carboxyguanidine deiminase: THI_3697.
Triuret <=> 1-Carboxybiuret. Triuret + H2O <=> 1-Carboxybiuret + Ammonia (R13636, EC 3.5.2.-). Catalysed by triuret hydrolase: THI_3632.

Other genes on the map
THI_1874: putative Alpha-methylacyl-CoA racemase [K01796; EC 5.1.99.4]
fdx2 (THI_1345): [2Fe-2S] ferredoxin [K04755]

Modules complete in this genome
Pentose phosphate pathway, non-oxidative phase, fructose-6P => ribose-5P (M00007)
Entner-Doudoroff pathway, glucose-6P => glyceraldehyde-3P + pyruvate (M00008)
Assimilatory nitrate reduction, nitrate => ammonia (M00531)
Sulfur oxidation, SOX system, thiosulfate => sulfate (M00595)
Phosphate acetyltransferase-acetate kinase pathway, acetyl-CoA => acetate (M00579)
CAM (Crassulacean acid metabolism), dark (M00168)
Reductive pentose phosphate cycle (Calvin cycle) (M00165)
Sulfide oxidation, sulfide => sulfur (M00985)
Methylcitrate cycle (M00982)

Related pathways
Glycolysis / Gluconeogenesis; Citrate cycle (TCA cycle); Pentose phosphate pathway; Fructose and mannose metabolism; Purine metabolism; Glycine, serine and threonine metabolism; Lysine biosynthesis; Lysine degradation; Tyrosine metabolism; Phenylalanine metabolism; Chlorocyclohexane and chlorobenzene degradation; Benzoate degradation; Fluorobenzoate degradation; Inositol phosphate metabolism; Pyruvate metabolism; Toluene degradation; Polycyclic aromatic hydrocarbon degradation; Naphthalene degradation; Aminobenzoate degradation; Glyoxylate and dicarboxylate metabolism; Nitrotoluene degradation; Ethylbenzene degradation; Styrene degradation; Methane metabolism; Carbon fixation by Calvin cycle; Vitamin B6 metabolism; Nicotinate and nicotinamide metabolism; Atrazine degradation; Pinene, camphor and geraniol degradation; Nitrogen metabolism; Sulfur metabolism
